Arginine and proline metabolism in Gardnerella vaginalis
Subsystem of 2702.471 (emmamglass/bacterialvaginosis_interactions), a genome-scale metabolic model of Gardnerella vaginalis. It holds 12 reactions and 9 genes.
The model file names no subsystems; reactions are grouped by the subsystem or pathway that their identifiers have in BiGG, VMH, KEGG or MetaCyc, so a group may be only a fragment of its pathway.
Identifiers like lagg:B0E33_10030 are KEGG genes, often of other species, which seem to stand in for this genome's matching genes.

1. 4-Guanidinobutanamide amidohydrolase, EC 3.5.1.4
   4-Guanidinobutanamide + H2O -> 4-Guanidinobutanoate + NH3  (cytosol)
   Genes: lagg:B0E33_10030

2. HPROa, EC 1.5.1.2
   trans-4-Hydroxy-L-proline + NAD <-> 3-Hydroxy-L-1-pyrroline-5-carboxylate + NADH + 2 H+  (cytosol)
   Genes: gva:HMPREF0424_0647

3. L-hydroxyproline dehydrogenase (NADP), EC 1.5.1.2
   NADP + trans-4-Hydroxy-L-proline <-> NADPH + 2 H+ + 3-Hydroxy-L-1-pyrroline-5-carboxylate  (cytosol)
   Genes: gva:HMPREF0424_0647

4. rxn05124, EC 1.4.3.-, 1.4.3.M3
   O2 + gamma-L-Glutamylputrescine + H2O -> gamma-glutamyl-gamma-butyraldehyde + H2O2 + NH3  (cytosol)
   Genes: bac:BamMC406_5161

5. Acetyl-Coa:Putrescine N-Acetyltransferase, EC 2.3.1.57
   Putrescine + Acetyl-CoA -> N-Acetylputrescine + CoA + H+  (cytosol)
   Genes: lcn:C270_02020

6. L-Ornithine Ammonia-Lyase (Cyclizing; L-Proline-Forming), EC 4.3.1.12
   Ornithine -> L-Proline + NH3  (cytosol)
   Genes: car:cauri_1343

7. 1-pyrroline-5-carboxylate reductase, EC 1.5.1.2
   L-Proline + NADP <-> 1-Pyrroline-5-carboxylate + NADPH + 2 H+  (cytosol)
   Genes: gva:HMPREF0424_0647

8. 1-pyrroline-5-carboxylate reductase, EC 1.5.1.2
   NAD + L-Proline <-> NADH + 2 H+ + 1-Pyrroline-5-carboxylate  (cytosol)
   Genes: gva:HMPREF0424_0647

9. Proline Racemase, EC 5.1.1.4
   L-Proline -> D-Proline  (cytosol)
   Genes: hdi:HDIA_0807

10. L-erythro-4-Hydroxyglutamate:2-oxoglutarate aminotransferase, EC 2.6.1.1, 2.6.1.23
   (2S,4R)-2-amino-4-hydroxypentanedioate + 2-Oxoglutarate <-> (2R)-2-hydroxy-4-oxopentanedioate + L-Glutamate  (cytosol)
   Genes: gva:HMPREF0424_1220

11. ATP-L-glutamate 5-phosphotransferase, EC 2.7.2.11
   ATP + L-Glutamate <-> ADP + L-Glutamyl 5-phosphate  (cytosol)
   Genes: gva:HMPREF0424_1221

12. Glutamate-5-Semialdehyde Dehydrogenase, Glyoxysome, EC 1.2.1.41
   L-Glutamyl 5-phosphate + NADPH + H+ -> L-Glutamate5-semialdehyde + NADP + Phosphate  (cytosol)
   Genes: gva:HMPREF0424_1018

Genes: lagg:B0E33_10030, gva:HMPREF0424_1018, gva:HMPREF0424_0647, bac:BamMC406_5161, lcn:C270_02020, hdi:HDIA_0807, gva:HMPREF0424_1221, car:cauri_1343, gva:HMPREF0424_1220